# Fructose and mannose metabolism - Bifidobacterium breve JCM 7017
KEGG pathway bbrj00051
Organism: Bifidobacterium breve JCM 7017 (Prokaryotes > Bacteria > Actinomycetota > Bifidobacterium)
The steps and any description are KEGG's general ones. This genome's genes are matched to them by orthology.
Class: Metabolism > Carbohydrate metabolism

[Reactions]
* D-Fructose => D-Fructose 6-phosphate. ATP + D-Fructose <=> ADP + D-Fructose 6-phosphate (R00760, EC 2.7.1.4). Catalysed by fructokinase: B7017_1223.
* D-Fructose 1,6-bisphosphate <=> D-Glyceraldehyde 3-phosphate. D-Fructose 1,6-bisphosphate <=> Glycerone phosphate + D-Glyceraldehyde 3-phosphate (R01068, EC 4.1.2.13). Catalysed by fructose-bisphosphate aldolase, class II: B7017_0108.
* D-Glyceraldehyde 3-phosphate <=> Glycerone phosphate (R01015, EC 5.3.1.1). Catalysed by triosephosphate isomerase (TIM): B7017_0995.
* D-Fructose 1-phosphate <=> Glycerone phosphate + D-Glyceraldehyde (R02568, EC 4.1.2.13). Catalysed by fructose-bisphosphate aldolase, class II: B7017_0108.
* D-Fructose => D-Fructose 1-phosphate. Protein N(pi)-phospho-L-histidine + D-Fructose <=> Protein histidine + D-Fructose 1-phosphate (R03232, EC 2.7.1.202). Catalysed by fructose PTS system EIIA component: B7017_1589; fructose PTS system EIIB component: B7017_1588; fructose PTS system EIIBC or EIIC component: B7017_1587.
* D-Allulose 6-phosphate <=> D-Fructose 6-phosphate (R09031, EC 5.1.3.-). Catalysed by D-allulose-6-phosphate 3-epimerase: B7017_1586.
* L-Fuconate => 2-Dehydro-3-deoxy-L-fuconate. L-Fuconate <=> 2-Dehydro-3-deoxy-L-fuconate + H2O (R03688, EC 4.2.1.68). Catalysed by L-fuconate dehydratase: B7017_1263, B7017_1938.
* beta-L-Fucopyranose => L-Fucono-1,5-lactone. beta-L-Fucopyranose + NADP+ <=> L-Fucono-1,5-lactone + NADPH + H+ (R13105, EC 1.1.1.435). Catalysed by L-fucose dehydrogenase: B7017_1262, B7017_1937.
